# Cardiolipin Biosynthesis CL(i-13:0/i-24:0/a-25:0/i-12:0) (SMP0060598, PW061548)

Organism: Homo sapiens
Category: Metabolite Pathway / Disease

## Reactions
1. NADH + Dihydroxyacetone phosphate + Hydrogen Ion => NAD + Glycerol 3-phosphate; catalyst: Glycerol-3-phosphate dehydrogenase [NAD(+)], cytoplasmic (GPD1)
2. Isotridecanoyl-CoA + Glycerol 3-phosphate => Coenzyme A + LPA(i-13:0/0:0); catalyst: Glycerol-3-phosphate acyltransferase 1, mitochondrial (GPAM)
3. Isotetracosanoyl-CoA + LPA(i-13:0/0:0) => Coenzyme A + PA(i-13:0/i-24:0); catalyst: 1-acyl-sn-glycerol-3-phosphate acyltransferase epsilon (AGPAT5)
4. Cytidine triphosphate + PA(i-13:0/i-24:0) => CDP-DG(i-13:0/i-24:0) + Pyrophosphate; catalyst: Phosphatidate cytidylyltransferase 2 (CDS2); EC 2.7.7.41
5. CDP-DG(i-13:0/i-24:0) + Glycerol 3-phosphate => Cytidine monophosphate + PGP(i-13:0/i-24:0); catalyst: CDP-diacylglycerol--glycerol-3-phosphate 3-phosphatidyltransferase, mitochondrial (PGS1); EC 2.7.8.5
6. Water + PGP(i-13:0/i-24:0) => PG(i-13:0/i-24:0) + Phosphate; catalyst: Phosphatidylglycerophosphatase and protein-tyrosine phosphatase 1 (PTPMT1)
7. CDP-DG(a-25:0/i-12:0) + PG(i-13:0/i-24:0) => Cytidine monophosphate + CL(i-13:0/i-24:0/a-25:0/i-12:0); catalyst: Cardiolipin synthase (CRLS1)

## Linked pathways
Glycolysis via Dihydroxyacetone phosphate

## Proteins
Phosphatidate cytidylyltransferase 2 (CDS2, O95674); Cardiolipin synthase (CRLS1, Q9UJA2); CDP-diacylglycerol--glycerol-3-phosphate 3-phosphatidyltransferase, mitochondrial (PGS1, Q32NB8); Glycerol-3-phosphate acyltransferase 1, mitochondrial (GPAM, Q9HCL2); Glycerol-3-phosphate dehydrogenase [NAD(+)], cytoplasmic (GPD1, P21695); Phosphatidylglycerophosphatase and protein-tyrosine phosphatase 1 (PTPMT1, Q8WUK0); 1-acyl-sn-glycerol-3-phosphate acyltransferase epsilon (AGPAT5, Q9NUQ2)

## Metabolites
CDP-DG(a-25:0/i-12:0); CDP-DG(i-13:0/i-24:0); CL(i-13:0/i-24:0/a-25:0/i-12:0); Coenzyme A; Cytidine monophosphate; Cytidine triphosphate; Dihydroxyacetone phosphate; Glycerol 3-phosphate; Hydrogen Ion; Isotetracosanoyl-CoA; Isotridecanoyl-CoA; LPA(i-13:0/0:0); NAD; NADH; PA(i-13:0/i-24:0); PG(i-13:0/i-24:0); PGP(i-13:0/i-24:0); Phosphate; Pyrophosphate; Water

## Summary
Cardiolipin (CL) is an important component of the inner mitochondrial membrane where it constitutes about 20% of the total lipid composition. It is essential for the optimal function of numerous enzymes that are involved in mitochondrial energy metabolism. (Wikipedia) Cardiolipin biosynthesis occurs mainly in the mitochondria, but there also exists an alternative synthesis route for CDP-diacylglycerol that takes place in the endoplasmic reticulum. This second route may supplement this pathway. All membrane-localized enzymes are coloured dark green in the image. First, dihydroxyacetone phosphate (or glycerone phosphate) from glycolysis is used by the cytosolic enzyme glycerol-3-phosphate dehydrogenase [NAD(+)] to synthesize sn-glycerol 3-phosphate. Second, the mitochondrial outer membrane enzyme glycerol-3-phosphate acyltransferase esterifies an acyl-group to the sn-1 position of sn-glycerol 3-phosphate to form 1-acyl-sn-glycerol 3-phosphate (lysophosphatidic acid or LPA). Third, the enzyme 1-acyl-sn-glycerol-3-phosphate acyltransferase converts LPA into phosphatidic acid (PA or 1,2-diacyl-sn-glycerol 3-phosphate) by esterifying an acyl-group to the sn-2 position of the glycerol backbone. PA is then transferred to the inner mitochondrial membrane to continue cardiolipin synthesis. Fourth, magnesium-dependent phosphatidate cytidylyltransferase catalyzes the conversion of PA into CDP-diacylglycerol. Fifth, CDP-diacylglycerol--glycerol-3-phosphate 3-phosphatidyltransferase synthesizes phosphatidylglycerophosphate (PGP). Sixth, phosphatidylglycerophosphatase and protein-tyrosine phosphatase dephosphorylates PGP to form phosphatidylglycerol (PG). Last, cardiolipin synthase catalyzes the synthesis of cardiolipin by transferring a phosphatidyl group from a second CDP-diacylglycerol to PG. It requires a divalent metal cation cofactor. Newly synthesized cardiolipins undergo remodeling, a process carried out by the enzyme tafazzin. A mutated tafazzin gene disrupts this post-synthetic remodeling and causes Barth syndrome (BTHS), an X-linked human disease (PMID: 16973164). BTHS patients seem to lack acyl specificity and consequently, many potential cardiolipin species can exist (PMID: 16226238).

## References
PMID 16678169, PMID 21173190, PMID 22409430, PMID 18238778, PMID 16460752, PMID 24549054, PMID 7772607, PMID 14702039, PMID 17974005